Degradation of aromatic compounds - Alcanivorax sp. NBRC 101098
KEGG pathway aln01220
Organism: Alcanivorax sp. NBRC 101098 (Prokaryotes > Bacteria > other Gammaproteobacteria > Alcanivorax)
Genes are placed on KEGG's reference pathway by orthology. The organism may not use every step.
Class: Pathway map

Reactions:
- trans-Cinnamate => cis-3-(3-Carboxyethenyl)-3,5-cyclohexadiene-1,2-diol. trans-Cinnamate + Oxygen + NADH + H+ <=> cis-3-(3-Carboxyethenyl)-3,5-cyclohexadiene-1,2-diol + NAD+ (R06783, EC 1.14.12.19). Catalysed by 3-phenylpropionate/trans-cinnamate dioxygenase ferredoxin reductase component: AS19_02100.
- Phenol => 4-Hydroxybenzoate. 4-Hydroxybenzoate <=> Phenol + CO2 (R01238, EC 4.1.1.61). Catalysed by flavin prenyltransferase: AS19_20370.
- 6-Hydroxyhexanoic acid => Adipate semialdehyde. 6-Hydroxyhexanoic acid + NADP+ <=> Adipate semialdehyde + NADPH + H+ (R05231, EC 1.1.1.2). Catalysed by alcohol dehydrogenase (NADP+): AS19_24740.
- Phenylpropanoate => cis-3-(Carboxy-ethyl)-3,5-cyclo-hexadiene-1,2-diol. Phenylpropanoate + Oxygen + NADH + H+ <=> cis-3-(Carboxy-ethyl)-3,5-cyclo-hexadiene-1,2-diol + NAD+ (R06782, EC 1.14.12.19). Catalysed by 3-phenylpropionate/trans-cinnamate dioxygenase ferredoxin reductase component: AS19_02100.
- 1-Hydroxymethylnaphthalene => 1-Naphthaldehyde. 1-Hydroxymethylnaphthalene + NAD+ <=> 1-Naphthaldehyde + NADH + H+ (R06917, EC 1.1.1.1). Catalysed by S-(hydroxymethyl)glutathione dehydrogenase / alcohol dehydrogenase: AS19_01200.
- (2-Naphthyl)methanol => 2-Naphthaldehyde. (2-Naphthyl)methanol + NAD+ <=> 2-Naphthaldehyde + NADH + H+ (R06927, EC 1.1.1.1). Catalysed by S-(hydroxymethyl)glutathione dehydrogenase / alcohol dehydrogenase: AS19_01200.
